# Metabolic pathways - Alteromonas australica DE170 (part 4 of 7)
KEGG pathway aaus01100
Organism: Alteromonas australica DE170 (Prokaryotes > Bacteria > other Gammaproteobacteria > Alteromonas)
The steps and any description are KEGG's general ones. This genome's genes are matched to them by orthology.

De novo pyrimidine biosynthesis, glutamine (+ PRPP) => UMP (module M00051, partly present):
3) N-Carbamoyl-L-aspartate <=> (S)-Dihydroorotate. (S)-Dihydroorotate + H2O <=> N-Carbamoyl-L-aspartate (R01993, EC 3.5.2.3). Catalysed by dihydroorotase: EP12_18085.
4) (S)-Dihydroorotate <=> Orotate. (S)-Dihydroorotate + Quinone <=> Orotate + Hydroquinone (R01868, EC 1.3.5.2). Catalysed by dihydroorotate dehydrogenase: EP12_10715.
5) Orotate + 5-Phospho-alpha-D-ribose 1-diphosphate <=> Orotidine 5'-phosphate. Orotidine 5'-phosphate + Diphosphate <=> Orotate + 5-Phospho-alpha-D-ribose 1-diphosphate (R01870, EC 2.4.2.10). Catalysed by orotate phosphoribosyltransferase: pyrE (EP12_19805).
6) Orotidine 5'-phosphate <=> UMP. Orotidine 5'-phosphate <=> UMP + CO2 (R00965, EC 4.1.1.23). Catalysed by orotidine-5'-phosphate decarboxylase: EP12_11140.

Tyrosine degradation, tyrosine => homogentisate (module M00044, partly present):
1) L-Tyrosine <=> 3-(4-Hydroxyphenyl)pyruvate. L-Tyrosine + 2-Oxoglutarate <=> 3-(4-Hydroxyphenyl)pyruvate + L-Glutamate (R00734, EC 2.6.1.1, 2.6.1.9). Catalysed by aspartate aminotransferase: EP12_11520; histidinol-phosphate aminotransferase: EP12_11905, EP12_16455.
2) 3-(4-Hydroxyphenyl)pyruvate <=> Homogentisate. 3-(4-Hydroxyphenyl)pyruvate + Oxygen <=> Homogentisate + CO2 (R02521, EC 1.13.11.27). Catalysed by 4-hydroxyphenylpyruvate dioxygenase: EP12_07920.
3) Homogentisate <=> 4-Maleylacetoacetate. Homogentisate + Oxygen <=> 4-Maleylacetoacetate (R02519, EC 1.13.11.5). Catalysed by homogentisate 1,2-dioxygenase: EP12_07925.
4) 4-Maleylacetoacetate <=> 4-Fumarylacetoacetate (R03181, EC 5.2.1.2). Catalysed by maleylacetoacetate isomerase: EP12_05575.
5) 4-Fumarylacetoacetate <=> Acetoacetate + Fumarate. Acetoacetate + Fumarate <=> 4-Fumarylacetoacetate + H2O (R01364, EC 3.7.1.2). Catalysed by fumarylacetoacetate (FAA) hydrolase: EP12_05570.

ADP-LDmanHep biosynthesis, sedoheptulose-7P => ADP-LDmanHep (module M00064, partly present):
1) Sedoheptulose 7-phosphate <=> D-glycero-beta-D-manno-Heptose 7-phosphate (R05645, EC 5.3.1.28). Catalysed by D-sedoheptulose 7-phosphate isomerase: EP12_15440.
2) D-glycero-beta-D-manno-Heptose 7-phosphate <=> D-glycero-beta-D-manno-Heptose 1,7-bisphosphate. ATP + D-glycero-beta-D-manno-Heptose 7-phosphate <=> ADP + D-glycero-beta-D-manno-Heptose 1,7-bisphosphate (R05646, EC 2.7.1.167). Catalysed by D-beta-D-heptose 7-phosphate kinase / D-beta-D-heptose 1-phosphate adenosyltransferase: EP12_13980.
3) D-glycero-beta-D-manno-Heptose 1,7-bisphosphate <=> D-glycero-beta-D-manno-Heptose 1-phosphate. D-glycero-beta-D-manno-Heptose 1,7-bisphosphate + H2O <=> D-glycero-beta-D-manno-Heptose 1-phosphate + Orthophosphate (R05647, EC 3.1.3.82). Catalysed by D-glycero-D-manno-heptose 1,7-bisphosphate phosphatase: EP12_09895.
4) D-glycero-beta-D-manno-Heptose 1-phosphate <=> ADP-D-glycero-beta-D-manno-heptose. ATP + D-glycero-beta-D-manno-Heptose 1-phosphate <=> Diphosphate + ADP-D-glycero-beta-D-manno-heptose (R05644, EC 2.7.7.70). Catalysed by D-beta-D-heptose 7-phosphate kinase / D-beta-D-heptose 1-phosphate adenosyltransferase: EP12_13980.
5) ADP-D-glycero-beta-D-manno-heptose <=> ADP-L-glycero-beta-D-manno-heptose. Reaction R05176. No gene is listed for this step.

NAD biosynthesis, aspartate => quinolinate => NAD (module M00115, partly present):
1) L-Aspartate <=> Iminoaspartate. Reaction R00481 or R07410 or R07407. No gene is listed for this step.
2) Iminoaspartate <=> Quinolinate. Quinolinate + 2 H2O + Orthophosphate <=> Iminoaspartate + Glycerone phosphate (R04292, EC 2.5.1.72). Catalysed by quinolinate synthase: EP12_06630.
3) Quinolinate <=> Nicotinate D-ribonucleotide. Nicotinate D-ribonucleotide + Diphosphate + CO2 <=> Quinolinate + 5-Phospho-alpha-D-ribose 1-diphosphate (R03348, EC 2.4.2.19). Catalysed by nicotinate-nucleotide pyrophosphorylase (carboxylating): EP12_14900.
4) Nicotinate D-ribonucleotide <=> Deamino-NAD+. ATP + Nicotinate D-ribonucleotide <=> Diphosphate + Deamino-NAD+ (R03005, EC 2.7.7.18). Catalysed by nicotinate-nucleotide adenylyltransferase: EP12_09345.
5) Deamino-NAD+ <=> NAD+. ATP + Deamino-NAD+ + Ammonia <=> AMP + Diphosphate + NAD+ (R00189, EC 6.3.1.5). Catalysed by NAD+ synthase: nadE (EP12_13320).

Pantothenate biosynthesis, valine/L-aspartate => pantothenate (module M00119, partly present):
1) L-Valine <=> 3-Methyl-2-oxobutanoic acid. L-Valine + 2-Oxoglutarate <=> 3-Methyl-2-oxobutanoic acid + L-Glutamate (R01214, EC 2.6.1.42). Catalysed by branched-chain amino acid aminotransferase: EP12_18895.
2) 3-Methyl-2-oxobutanoic acid <=> 2-Dehydropantoate. 5,10-Methylenetetrahydrofolate + 3-Methyl-2-oxobutanoic acid + H2O <=> Tetrahydrofolate + 2-Dehydropantoate (R01226, EC 2.1.2.11). Catalysed by 3-methyl-2-oxobutanoate hydroxymethyltransferase: panB (EP12_17865).
3) 2-Dehydropantoate <=> (R)-Pantoate. Reaction R02472. No gene is listed for this step.
4) New starting compound: L-Aspartate <=> beta-Alanine. L-Aspartate <=> beta-Alanine + CO2 (R00489, EC 4.1.1.15). Catalysed by glutamate decarboxylase: EP12_17875.
5) (R)-Pantoate + beta-Alanine <=> Pantothenate. ATP + (R)-Pantoate + beta-Alanine <=> AMP + Diphosphate + Pantothenate (R02473, EC 6.3.2.1). Catalysed by pantoate--beta-alanine ligase: EP12_17870.

Assimilatory sulfate reduction, sulfate => H2S (module M00176, partly present):
1) Sulfate <=> Adenylyl sulfate. ATP + Sulfate <=> Diphosphate + Adenylyl sulfate (R00529, EC 2.7.7.4). Catalysed by sulfate adenylyltransferase subunit 2: EP12_06260.
2) Adenylyl sulfate <=> 3'-Phosphoadenylyl sulfate. ATP + Adenylyl sulfate <=> ADP + 3'-Phosphoadenylyl sulfate (R00509, EC 2.7.1.25). Catalysed by adenylylsulfate kinase: EP12_06255.
3) 3'-Phosphoadenylyl sulfate <=> Sulfite. Thioredoxin + 3'-Phosphoadenylyl sulfate <=> Thioredoxin disulfide + Sulfite + Adenosine 3',5'-bisphosphate (R02021, EC 1.8.4.8). Catalysed by phosphoadenosine phosphosulfate reductase: EP12_16550.
4) Sulfite <=> Hydrogen sulfide. Hydrogen sulfide + 3 NADP+ + 3 H2O <=> Sulfite + 3 NADPH + 3 H+ (R00858, EC 1.8.1.2). Catalysed by sulfite reductase (NADPH) flavoprotein alpha-component: EP12_16560; sulfite reductase (NADPH) hemoprotein beta-component: EP12_16555.

Purine degradation, xanthine => urea (module M00546, partly present):
1) Xanthine <=> Urate. Reaction R02103 (EP12_14185, EP12_14180, EP12_08060, EP12_08055, EP12_14175), as in step 7 of module M00958.
2) Urate <=> 5-Hydroxyisourate. Reaction R02106 or R09514. No gene is listed for this step.
3) 5-Hydroxyisourate <=> 5-Hydroxy-2-oxo-4-ureido-2,5-dihydro-1H-imidazole-5-carboxylate. 5-Hydroxyisourate + H2O <=> 5-Hydroxy-2-oxo-4-ureido-2,5-dihydro-1H-imidazole-5-carboxylate (R06601, EC 3.5.2.17). Catalysed by 5-hydroxyisourate hydrolase: EP12_08040.
4) 5-Hydroxy-2-oxo-4-ureido-2,5-dihydro-1H-imidazole-5-carboxylate <=> (S)-Allantoin. 5-Hydroxy-2-oxo-4-ureido-2,5-dihydro-1H-imidazole-5-carboxylate <=> (S)-Allantoin + CO2 (R06604, EC 4.1.1.97). Catalysed by 2-oxo-4-hydroxy-4-carboxy-5-ureidoimidazoline decarboxylase: EP12_08045.
5) (S)-Allantoin <=> Allantoate. (S)-Allantoin + H2O <=> Allantoate (R02425, EC 3.5.2.5). Catalysed by allantoinase: EP12_08070.
6) Allantoate <=> Urea. Reaction R02422. No gene is listed for this step.

Galacturonate degradation, bacteria, galacturonate => pyruvate + glyceraldehyde-3P (module M00631, partly present):
1) D-Galacturonate <=> D-Tagaturonate (R01983, EC 5.3.1.12). Catalysed by glucuronate isomerase: EP12_12320.
2) D-Tagaturonate <=> D-Altronate. Reaction R02555. No gene is listed for this step.
3) D-Altronate <=> 2-Dehydro-3-deoxy-D-gluconate. D-Altronate <=> 2-Dehydro-3-deoxy-D-gluconate + H2O (R01540, EC 4.2.1.7). Catalysed by altronate hydrolase: EP12_12315.
4) 2-Dehydro-3-deoxy-D-gluconate <=> 2-Dehydro-3-deoxy-6-phospho-D-gluconate. Reaction R01541 (EP12_12330, EP12_15610, EP12_16375), as in step 4 of module M00061.
5) 2-Dehydro-3-deoxy-6-phospho-D-gluconate <=> Pyruvate + D-Glyceraldehyde 3-phosphate. Reaction R05605 (EP12_12170, EP12_16370), as in step 5 of module M00061.

Pyrimidine deoxyribonucleotide biosynthesis, UDP => dTTP (module M00938, partly present):
1) UDP <=> dUDP. Reaction R02018 (EP12_11200, EP12_11205), as in step 7 of module M00053.
2) dUDP <=> dUTP. Reaction R02331 (EP12_13595), as in step 8 of module M00053.
3) dUTP <=> dUMP. Reaction R02100. No gene is listed for this step.
4) dUMP <=> dTMP. Reaction R02101 or R06613. No gene is listed for this step.
5) dTMP <=> dTDP. ATP + dTMP <=> ADP + dTDP (R02094, EC 2.7.4.9). Catalysed by dTMP kinase: EP12_11780.
6) dTDP <=> dTTP. ATP + dTDP <=> ADP + dTTP (R02093, EC 2.7.4.6). Catalysed by nucleoside-diphosphate kinase: EP12_13595.

Phenylalanine biosynthesis, chorismate => phenylpyruvate => phenylalanine (module M00024, partly present):
1) Chorismate <=> Prephenate (R01715, EC 5.4.99.5). Catalysed by chorismate mutase / prephenate dehydratase: pheA (EP12_06490); chorismate mutase / prephenate dehydrogenase: tyrA (EP12_06485).
2) Prephenate <=> Phenylpyruvate. Prephenate <=> Phenylpyruvate + H2O + CO2 (R01373, EC 4.2.1.51). Catalysed by chorismate mutase / prephenate dehydratase: pheA.
3) Phenylpyruvate <=> L-Phenylalanine. L-Phenylalanine + 2-Oxoglutarate <=> Phenylpyruvate + L-Glutamate (R00694, EC 2.6.1.1, 2.6.1.9). Catalysed by aspartate aminotransferase: EP12_11520; histidinol-phosphate aminotransferase: EP12_11905, EP12_16455.

GABA (gamma-Aminobutyrate) shunt (module M00027, partly present):
1) L-Glutamate <=> 4-Aminobutanoate. L-Glutamate <=> 4-Aminobutanoate + CO2 (R00261, EC 4.1.1.15). Catalysed by glutamate decarboxylase: EP12_17875.
2) 4-Aminobutanoate <=> Succinate semialdehyde. Reaction R01648 or R10178. No gene is listed for this step.
3) Succinate semialdehyde <=> Succinate. Succinate semialdehyde + NAD+ + H2O <=> Succinate + NADH + H+ (R00713, EC 1.2.1.16). Catalysed by succinate-semialdehyde dehydrogenase / glutarate-semialdehyde dehydrogenase: EP12_19420. Alternatively: Succinate semialdehyde + NADP+ + H2O <=> Succinate + NADPH + H+ (R00714, EC 1.2.1.16, 1.2.1.79). Catalysed by succinate-semialdehyde dehydrogenase / glutarate-semialdehyde dehydrogenase: EP12_19420.

C1-unit interconversion, prokaryotes (module M00140, partly present):
1) Tetrahydrofolate <=> 5,10-Methylenetetrahydrofolate. Reaction R00945 (glyA), as in step 6 of module M00532.
2) 5,10-Methylenetetrahydrofolate <=> 5,10-Methenyltetrahydrofolate. 5,10-Methylenetetrahydrofolate + NADP+ <=> 5,10-Methenyltetrahydrofolate + NADPH (R01220, EC 1.5.1.5). Catalysed by methylenetetrahydrofolate dehydrogenase (NADP+) / methenyltetrahydrofolate cyclohydrolase: EP12_13495.
3) 5,10-Methenyltetrahydrofolate <=> 10-Formyltetrahydrofolate. 5,10-Methenyltetrahydrofolate + H2O <=> 10-Formyltetrahydrofolate + H+ (R01655, EC 3.5.4.9). Catalysed by methylenetetrahydrofolate dehydrogenase (NADP+) / methenyltetrahydrofolate cyclohydrolase: EP12_13495.
4) 10-Formyltetrahydrofolate <=> Tetrahydrofolate. Reaction R00943. No gene is listed for this step.

Isoleucine biosynthesis, pyruvate => 2-oxobutanoate (module M00535, partly present):
1) Pyruvate <=> (R)-2-Methylmalate. Reaction R07399. No gene is listed for this step.
2) (R)-2-Methylmalate <=> 2-Methylmaleate. (R)-2-Methylmalate <=> 2-Methylmaleate + H2O (R03896, EC 4.2.1.35). Catalysed by 3-isopropylmalate/(R)-2-methylmalate dehydratase large subunit: EP12_04500; 3-isopropylmalate/(R)-2-methylmalate dehydratase small subunit: leuD.
3) 2-Methylmaleate <=> D-erythro-3-Methylmalate. 2-Methylmaleate + H2O <=> D-erythro-3-Methylmalate (R03898, EC 4.2.1.35). Catalysed by 3-isopropylmalate/(R)-2-methylmalate dehydratase large subunit: EP12_04500; 3-isopropylmalate/(R)-2-methylmalate dehydratase small subunit: leuD.
4) D-erythro-3-Methylmalate <=> 2-Oxobutanoate. 2-Oxobutanoate + CO2 + NADH + H+ <=> D-erythro-3-Methylmalate + NAD+ (R00994, EC 1.1.1.85). Catalysed by 3-isopropylmalate dehydrogenase: EP12_04505.

Isoleucine biosynthesis, threonine => 2-oxobutanoate => isoleucine (module M00570, partly present):
1) L-Threonine <=> 2-Oxobutanoate. L-Threonine <=> 2-Oxobutanoate + Ammonia (R00996, EC 4.3.1.19). Catalysed by threonine dehydratase: EP12_19665.
2) 2-Oxobutanoate <=> (S)-2-Aceto-2-hydroxybutanoate. Pyruvate + 2-Oxobutanoate <=> (S)-2-Aceto-2-hydroxybutanoate + CO2 (R08648, EC 2.2.1.6). Catalysed by acetolactate synthase I/II/III large subunit: EP12_02595; acetolactate synthase I/III small subunit: ilvH (EP12_02600).
3) (S)-2-Aceto-2-hydroxybutanoate => (R)-3-Hydroxy-3-methyl-2-oxopentanoate. Reaction R05069. No gene is listed for this step.
4) (R)-3-Hydroxy-3-methyl-2-oxopentanoate => (R)-2,3-Dihydroxy-3-methylpentanoate. Reaction R05068. No gene is listed for this step.
5) (R)-2,3-Dihydroxy-3-methylpentanoate <=> (S)-3-Methyl-2-oxopentanoic acid. Reaction R05070. No gene is listed for this step.
6) (S)-3-Methyl-2-oxopentanoic acid <=> L-Isoleucine. L-Isoleucine + 2-Oxoglutarate <=> (S)-3-Methyl-2-oxopentanoic acid + L-Glutamate (R02199, EC 2.6.1.42). Catalysed by branched-chain amino acid aminotransferase: EP12_18895.

Fatty acid biosynthesis, initiation (module M00082, partly present):
1) Acetyl-CoA <=> Malonyl-CoA. ATP + Acetyl-CoA + HCO3- <=> ADP + Orthophosphate + Malonyl-CoA (R00742, EC 6.4.1.2). Catalysed by acetyl-CoA carboxylase, biotin carboxylase subunit: EP12_19220; acetyl-CoA carboxylase carboxyl transferase subunit alpha: EP12_04905; acetyl-CoA carboxylase carboxyl transferase subunit beta: EP12_12605; acetyl-CoA carboxylase biotin carboxyl carrier protein: EP12_19215.
2) Malonyl-CoA <=> Malonyl-[acyl-carrier protein]. Malonyl-CoA + Acyl-carrier protein <=> CoA + Malonyl-[acyl-carrier protein] (R01626, EC 2.3.1.39). Catalysed by [acyl-carrier-protein] S-malonyltransferase: EP12_08735.
3) From the substrate of step 1: Acetyl-CoA <=> Acetyl-[acyl-carrier protein]. Reaction R01624. No gene is listed for this step.
4) Acetyl-[acyl-carrier protein] + Malonyl-[acyl-carrier protein] <=> Acetoacetyl-[acp]. Reaction R04355 (EP12_12635, EP12_08750), as in step 1 of module M00083.

Arginine succinyltransferase pathway, arginine => glutamate (module M00879, partly present):
1) L-Arginine <=> N2-Succinyl-L-arginine. Succinyl-CoA + L-Arginine <=> CoA + N2-Succinyl-L-arginine (R00832, EC 2.3.1.109). Catalysed by arginine N-succinyltransferase: EP12_02285.
2) N2-Succinyl-L-arginine <=> N2-Succinyl-L-ornithine. N2-Succinyl-L-arginine + 2 H2O <=> N2-Succinyl-L-ornithine + CO2 + 2 Ammonia (R04189, EC 3.5.3.23). Catalysed by succinylarginine dihydrolase: EP12_08655.
3) N2-Succinyl-L-ornithine <=> N-Succinyl-L-glutamate 5-semialdehyde. Reaction R04217. No gene is listed for this step.
4) N-Succinyl-L-glutamate 5-semialdehyde <=> N-Succinyl-L-glutamate. Reaction R05049. No gene is listed for this step.
5) N-Succinyl-L-glutamate <=> L-Glutamate. N-Succinyl-L-glutamate + H2O <=> L-Glutamate + Succinate (R00411, EC 3.5.1.96). Catalysed by succinylglutamate desuccinylase: EP12_07870.

Guanine ribonucleotide degradation, GMP => Urate (module M00959, partly present):
1) GMP <=> Guanosine. GMP + H2O <=> Guanosine + Orthophosphate (R01227, EC 3.1.3.5, 3.1.3.-). Catalysed by 5'/3'-nucleotidase: EP12_03055; GMP/IMP 5'-nucleotidase: EP12_19430.
2) Guanosine <=> Guanine. Guanosine + Orthophosphate <=> Guanine + alpha-D-Ribose 1-phosphate (R02147, EC 2.4.2.1). Catalysed by purine-nucleoside/S-methyl-5'-thioadenosine phosphorylase / adenosine deaminase: EP12_13075; purine/pyrimidine-nucleoside phosphorylase: EP12_05435.
3) Guanine <=> Xanthine. Reaction R01676. No gene is listed for this step.
4) Xanthine <=> Urate. Reaction R02103 (EP12_14185, EP12_14180, EP12_08060, EP12_08055, EP12_14175), as in step 7 of module M00958.

Thiamine salvage pathway, HMP/HET => TMP (module M00899, partly present):
1) 5-(2-Hydroxyethyl)-4-methylthiazole <=> 4-Methyl-5-(2-phosphooxyethyl)thiazole. Reaction R04448. No gene is listed for this step.
2) New starting compound: 4-Amino-5-hydroxymethyl-2-methylpyrimidine <=> 4-Amino-2-methyl-5-(phosphooxymethyl)pyrimidine. ATP + 4-Amino-5-hydroxymethyl-2-methylpyrimidine <=> ADP + 4-Amino-2-methyl-5-(phosphooxymethyl)pyrimidine (R03471, EC 2.7.1.49). Catalysed by hydroxymethylpyrimidine kinase / phosphomethylpyrimidine kinase / thiamine-phosphate diphosphorylase: EP12_00510.
3) 4-Amino-2-methyl-5-(phosphooxymethyl)pyrimidine <=> 4-Amino-5-hydroxymethyl-2-methylpyrimidine diphosphate. Reaction R04509 (EP12_00510), as in step 7 of module M00127.
4) 4-Amino-5-hydroxymethyl-2-methylpyrimidine diphosphate + 4-Methyl-5-(2-phosphooxyethyl)thiazole <=> Thiamin monophosphate. 4-Amino-5-hydroxymethyl-2-methylpyrimidine diphosphate + 4-Methyl-5-(2-phosphooxyethyl)thiazole <=> Diphosphate + Thiamin monophosphate (R03223, EC 2.5.1.3). Catalysed by hydroxymethylpyrimidine kinase / phosphomethylpyrimidine kinase / thiamine-phosphate diphosphorylase: EP12_00510.

UDP-ManNAc3NAcA biosynthesis, UDP-GlcNAc => UDP-ManNAc3NAcA (module M01035, partly present):
1) UDP-N-acetyl-alpha-D-glucosamine <=> UDP-N-acetyl-2-amino-2-deoxy-D-glucuronate. Reaction R00421. No gene is listed for this step.
2) UDP-N-acetyl-2-amino-2-deoxy-D-glucuronate <=> UDP-2-acetamido-2-deoxy-alpha-D-ribo-hex-3-uluronate. UDP-N-acetyl-2-amino-2-deoxy-D-glucuronate + NAD+ <=> UDP-2-acetamido-2-deoxy-alpha-D-ribo-hex-3-uluronate + NADH + H+ (R10140, EC 1.1.1.335). Catalysed by UDP-N-acetyl-2-amino-2-deoxyglucuronate dehydrogenase: EP12_05245.
3) UDP-2-acetamido-2-deoxy-alpha-D-ribo-hex-3-uluronate <=> UDP-2-acetamido-3-amino-2,3-dideoxy-alpha-D-glucuronate. UDP-2-acetamido-2-deoxy-alpha-D-ribo-hex-3-uluronate + L-Glutamate <=> UDP-2-acetamido-3-amino-2,3-dideoxy-alpha-D-glucuronate + 2-Oxoglutarate (R10141, EC 2.6.1.98). Catalysed by UDP-2-acetamido-2-deoxy-ribo-hexuluronate aminotransferase: EP12_05255.
4) UDP-2-acetamido-3-amino-2,3-dideoxy-alpha-D-glucuronate <=> UDP-2,3-diacetamido-2,3-dideoxy-alpha-D-glucuronate. Reaction R10100. No gene is listed for this step.
5) UDP-2,3-diacetamido-2,3-dideoxy-alpha-D-glucuronate <=> UDP-2,3-diacetamido-2,3-dideoxy-alpha-D-mannuronate (R09600, EC 5.1.3.23). Catalysed by UDP-GlcNAc3NAcA epimerase: EP12_05170.

CMP-Pse5Ac7Ac biosynthesis, UDP-GlcNAc => CMP-Pse5Ac7Ac (module M01007, partly present):
1) UDP-N-acetyl-alpha-D-glucosamine <=> UDP-2-acetamido-2,6-dideoxy-beta-L-arabino-hexos-4-ulose. UDP-N-acetyl-alpha-D-glucosamine <=> UDP-2-acetamido-2,6-dideoxy-beta-L-arabino-hexos-4-ulose + H2O (R09697, EC 4.2.1.115). Catalysed by UDP-N-acetylglucosamine 4,6-dehydratase: EP12_05095.
2) UDP-2-acetamido-2,6-dideoxy-beta-L-arabino-hexos-4-ulose <=> UDP-4-amino-4,6-dideoxy-N-acetyl-beta-L-altrosamine. Reaction R09825. No gene is listed for this step.
3) UDP-4-amino-4,6-dideoxy-N-acetyl-beta-L-altrosamine <=> UDP-2,4-bis(acetamido)-2,4,6-trideoxy-beta-L-altropyranose. Reaction R09842. No gene is listed for this step.
4) UDP-2,4-bis(acetamido)-2,4,6-trideoxy-beta-L-altropyranose <=> 2,4-Bis(acetamido)-2,4,6-trideoxy-beta-L-altropyranose. UDP-2,4-bis(acetamido)-2,4,6-trideoxy-beta-L-altropyranose + H2O <=> 2,4-Bis(acetamido)-2,4,6-trideoxy-beta-L-altropyranose + UDP (R09834, EC 3.6.1.57). Catalysed by UDP-2,4-diacetamido-2,4,6-trideoxy-beta-L-altropyranose hydrolase: EP12_05115.
5) 2,4-Bis(acetamido)-2,4,6-trideoxy-beta-L-altropyranose <=> Pseudaminic acid. Reaction R09841. No gene is listed for this step.
6) Pseudaminic acid <=> CMP-pseudaminic acid. Pseudaminic acid + CTP <=> CMP-pseudaminic acid + Diphosphate (R09843, EC 2.7.7.81). Catalysed by pseudaminic acid cytidylyltransferase: EP12_05105.

C10-C20 isoprenoid biosynthesis, bacteria (module M00364, partly present):
1) Dimethylallyl diphosphate + Isopentenyl diphosphate <=> Geranyl diphosphate. Dimethylallyl diphosphate + Isopentenyl diphosphate <=> Diphosphate + Geranyl diphosphate (R01658, EC 2.5.1.1). Catalysed by farnesyl diphosphate synthase: EP12_13145.
2) Geranyl diphosphate + Isopentenyl diphosphate <=> trans,trans-Farnesyl diphosphate. Geranyl diphosphate + Isopentenyl diphosphate <=> Diphosphate + trans,trans-Farnesyl diphosphate (R02003, EC 2.5.1.10). Catalysed by farnesyl diphosphate synthase: EP12_13145.
3) trans,trans-Farnesyl diphosphate + Isopentenyl diphosphate <=> Geranylgeranyl diphosphate. Reaction R02061. No gene is listed for this step.

Methionine degradation (module M00035, partly present):
1) L-Methionine <=> S-Adenosyl-L-methionine. Orthophosphate + Diphosphate + S-Adenosyl-L-methionine <=> ATP + L-Methionine + H2O (R00177, EC 2.5.1.6). Catalysed by S-adenosylmethionine synthetase: EP12_04120.
2) S-Adenosyl-L-methionine <=> S-Adenosyl-L-homocysteine. Reaction R04858. No gene is listed for this step.
3) S-Adenosyl-L-homocysteine <=> L-Homocysteine. S-Adenosyl-L-homocysteine + H2O <=> Adenosine + L-Homocysteine (R00192, EC 3.13.2.1). Catalysed by adenosylhomocysteinase: EP12_16250.
4) L-Serine + L-Homocysteine <=> L-Cystathionine. Reaction R01290. No gene is listed for this step.

Acylglycerol degradation (module M00098, partly present):
1) Triacylglycerol <=> 1,2-Diacyl-sn-glycerol. Triacylglycerol + H2O <=> 1,2-Diacyl-sn-glycerol + Fatty acid (R02250, EC 3.1.1.3). Catalysed by TAG lipase / steryl ester hydrolase / phospholipase A2 / LPA acyltransferase: EP12_12745.
2) 1,2-Diacyl-sn-glycerol <=> 1-Acylglycerol. 1,2-Diacyl-sn-glycerol + H2O <=> 1-Acylglycerol + Fatty acid (R02687, EC 3.1.1.3). Catalysed by TAG lipase / steryl ester hydrolase / phospholipase A2 / LPA acyltransferase: EP12_12745.
3) 1-Acylglycerol <=> Glycerol. Reaction R01351. No gene is listed for this step.

C4-dicarboxylic acid cycle, NADP - malic enzyme type (module M00172, partly present):
1) Phosphoenolpyruvate <=> Oxaloacetate. Orthophosphate + Oxaloacetate <=> H2O + Phosphoenolpyruvate + CO2 (R00345, EC 4.1.1.31). Catalysed by phosphoenolpyruvate carboxylase: EP12_16975.
2) Oxaloacetate <=> (S)-Malate. Reaction R00343. No gene is listed for this step.
3) (S)-Malate <=> Pyruvate + CO2. (S)-Malate + NADP+ <=> Pyruvate + CO2 + NADPH + H+ (R00216, EC 1.1.1.40). Catalysed by malate dehydrogenase (oxaloacetate-decarboxylating)(NADP+): EP12_17740.
4) Pyruvate <=> Phosphoenolpyruvate. Reaction R00206. No gene is listed for this step.

Assimilatory nitrate reduction, nitrate => ammonia (module M00531, partly present):
1) Nitrate <=> Nitrite. Nitrite + Acceptor + H2O <=> Nitrate + Reduced acceptor (R00798, EC 1.7.99.-). Catalysed by assimilatory nitrate reductase catalytic subunit: EP12_03380.
2) Nitrite <=> Ammonia. Ammonia + 3 NAD+ + 2 H2O <=> Nitrite + 3 NADH + 3 H+ (R00787, EC 1.7.1.15). Catalysed by nitrite reductase (NADH) large subunit: EP12_03370; nitrite reductase (NADH) small subunit: EP12_03375.

Phosphatidylethanolamine (PE) biosynthesis, PA => PS => PE (module M00093, partly present):
1) Phosphatidate <=> CDP-diacylglycerol. CTP + Phosphatidate <=> Diphosphate + CDP-diacylglycerol (R01799, EC 2.7.7.41). Catalysed by phosphatidate cytidylyltransferase: EP12_04855.
2) CDP-diacylglycerol <=> Phosphatidylserine. Reaction R01800. No gene is listed for this step.
3) Phosphatidylserine <=> Phosphatidylethanolamine. Phosphatidylserine <=> Phosphatidylethanolamine + CO2 (R02055, EC 4.1.1.65). Catalysed by phosphatidylserine decarboxylase: EP12_02550.

GDP-DDmanHep biosynthesis, sedoheptulose-7P => GDP-DDmanHep (module M01028, partly present):
1) Sedoheptulose 7-phosphate <=> D-glycero-alpha-D-manno-Heptose 7-phosphate (R09769, EC 5.3.1.28). Catalysed by D-sedoheptulose 7-phosphate isomerase: EP12_15440.
2) D-glycero-alpha-D-manno-Heptose 7-phosphate <=> D-glycero-alpha-D-manno-Heptose 1,7-bisphosphate. Reaction R09770. No gene is listed for this step.
3) D-glycero-alpha-D-manno-Heptose 1,7-bisphosphate <=> D-glycero-alpha-D-manno-Heptose 1-phosphate. D-glycero-alpha-D-manno-Heptose 1,7-bisphosphate + H2O <=> D-glycero-alpha-D-manno-Heptose 1-phosphate + Orthophosphate (R09771, EC 3.1.3.83). Catalysed by D-glycero-D-manno-heptose 1,7-bisphosphate phosphatase: EP12_09895.
4) D-glycero-alpha-D-manno-Heptose 1-phosphate <=> GDP-D-glycero-alpha-D-manno-heptose. Reaction R09772. No gene is listed for this step.

Further reactions:
  3-Hydroxypropionyl-CoA <=> Propenoyl-CoA. 3-Hydroxypropionyl-CoA <=> Propenoyl-CoA + H2O (R03045, EC 4.2.1.17). Catalysed by 3-hydroxyacyl-CoA dehydrogenase / enoyl-CoA hydratase / 3-hydroxybutyryl-CoA epimerase: fadJ; 3-hydroxyacyl-CoA dehydrogenase / enoyl-CoA hydratase / 3-hydroxybutyryl-CoA epimerase / enoyl-CoA isomerase: fadB.
  7,9,12-Octaketide intermediate 3 <=> Octaketide bicyclic intermediate. 7,9,12-Octaketide intermediate 3 <=> Octaketide bicyclic intermediate + H2O (R09305, EC 4.-.-.-). Catalysed by cyclase: EP12_16910.
  3-Oxo-OPC8-CoA <=> OPC6-CoA. OPC6-CoA + Acetyl-CoA <=> CoA + 3-Oxo-OPC8-CoA (R07891, EC 2.3.1.16). Catalysed by acetyl-CoA acyltransferase: fadA, EP12_06320.
  3-Oxo-OPC6-CoA <=> OPC4-CoA. OPC4-CoA + Acetyl-CoA <=> CoA + 3-Oxo-OPC6-CoA (R07895, EC 2.3.1.16). Catalysed by acetyl-CoA acyltransferase: fadA, EP12_06320.
  3-Oxo-OPC4-CoA <=> (+)-7-Isojasmonic acid CoA. (+)-7-Isojasmonic acid CoA + Acetyl-CoA <=> CoA + 3-Oxo-OPC4-CoA (R07899, EC 2.3.1.16). Catalysed by acetyl-CoA acyltransferase: fadA, EP12_06320.
  2-Oxoglutarate <=> L-Glutamate. L-Glutamate + NADP+ + H2O <=> 2-Oxoglutarate + Ammonia + NADPH + H+ (R00248, EC 1.4.1.13, 1.4.1.4). Catalysed by glutamate dehydrogenase (NADP+): EP12_09430; glutamate synthase (NADPH) large chain: gltB (EP12_15525); glutamate synthase (NADPH) small chain: EP12_15530.
  5'-Methylthioadenosine <=> 5-Methylthio-D-ribose. 5'-Methylthioadenosine + H2O <=> Adenine + 5-Methylthio-D-ribose (R01401, EC 3.2.2.9). Catalysed by adenosylhomocysteine nucleosidase: EP12_12205, EP12_15545, EP12_18845.
  5'-Methylthioadenosine <=> S-Methyl-5-thio-D-ribose 1-phosphate. 5'-Methylthioadenosine + Orthophosphate <=> Adenine + S-Methyl-5-thio-D-ribose 1-phosphate (R01402, EC 2.4.2.28). Catalysed by purine-nucleoside/S-methyl-5'-thioadenosine phosphorylase / adenosine deaminase: EP12_13075.
  trans-Anhydromevalonate 5-phosphate <=> Isopentenyl phosphate. trans-Anhydromevalonate 5-phosphate <=> Isopentenyl phosphate + CO2 (R12895, EC 4.1.1.126). Catalysed by flavin prenyltransferase: EP12_01035.
  Pyruvate <=> (S)-2-Acetolactate. (S)-2-Acetolactate + CO2 <=> 2 Pyruvate (R00226, EC 2.2.1.6). Catalysed by acetolactate synthase I/II/III large subunit: EP12_02595; acetolactate synthase I/III small subunit: ilvH.
  5-Oxopentanoate <=> Glutarate. 5-Oxopentanoate + NAD+ + H2O <=> Glutarate + NADH + H+ (R02401, EC 1.2.1.20). Catalysed by succinate-semialdehyde dehydrogenase / glutarate-semialdehyde dehydrogenase: EP12_19420.
  L-Lysine <=> D-Lysine (R00460, EC 5.1.1.10). Catalysed by amino-acid racemase: EP12_19560.
  (R)-2-Hydroxyglutarate <=> 2-Oxoglutarate (R13036, EC 1.1.-.-). Catalysed by (R)-2-hydroxyglutarate dehydrogenase: EP12_09180.
  Uridine <=> alpha-D-Ribose 1-phosphate. Uridine + Orthophosphate <=> Uracil + alpha-D-Ribose 1-phosphate (R01876, EC 2.4.2.2). Catalysed by purine/pyrimidine-nucleoside phosphorylase: EP12_05435.
  Demethylmenaquinol <=> Menaquinol. Demethylmenaquinol + S-Adenosyl-L-methionine <=> Menaquinol + S-Adenosyl-L-homocysteine (R09736, EC 2.1.1.163). Catalysed by demethylmenaquinone methyltransferase / 2-methoxy-6-polyprenyl-1,4-benzoquinol methylase: ubiE.
  L-Homoserine <=> O-Succinyl-L-homoserine. Succinyl-CoA + L-Homoserine <=> CoA + O-Succinyl-L-homoserine (R01777, EC 2.3.1.46). Catalysed by homoserine O-succinyltransferase/O-acetyltransferase: EP12_05415.
  Cob(II)yrinate a,c diamide <=> Adenosyl cobyrinate a,c diamide. 2 ATP + 2 Cob(II)yrinate a,c diamide + [Reduced NADPH---hemoprotein reductase] <=> 2 Triphosphate + 2 Adenosyl cobyrinate a,c diamide + [Oxidized NADPH---hemoprotein reductase] (R12184, EC 2.5.1.17). Catalysed by cob(I)alamin adenosyltransferase: EP12_08390.
  Adenosyl cobyrinate hexaamide <=> Adenosyl cobinamide. ATP + Adenosyl cobyrinate hexaamide + (R)-1-Aminopropan-2-ol <=> ADP + Orthophosphate + Adenosyl cobinamide (R07302, EC 6.3.1.10). Catalysed by adenosylcobinamide-phosphate synthase: EP12_15550.
  Adenosyl cobyrinate hexaamide <=> Adenosyl cobinamide phosphate. Adenosyl cobyrinate hexaamide + D-1-Aminopropan-2-ol O-phosphate + ATP <=> Adenosyl cobinamide phosphate + ADP + Orthophosphate (R06529, EC 6.3.1.10). Catalysed by adenosylcobinamide-phosphate synthase: EP12_15550.
  5-Carboxy-2-pentenoyl-CoA <=> (3S)-3-Hydroxyadipyl-CoA. 5-Carboxy-2-pentenoyl-CoA + H2O <=> (3S)-3-Hydroxyadipyl-CoA (R06942, EC 4.2.1.17). Catalysed by 3-hydroxyacyl-CoA dehydrogenase / enoyl-CoA hydratase / 3-hydroxybutyryl-CoA epimerase: fadJ; 3-hydroxyacyl-CoA dehydrogenase / enoyl-CoA hydratase / 3-hydroxybutyryl-CoA epimerase / enoyl-CoA isomerase: fadB.
  (3S)-3-Hydroxyadipyl-CoA <=> 3-Oxoadipyl-CoA. (3S)-3-Hydroxyadipyl-CoA + NAD+ <=> 3-Oxoadipyl-CoA + NADH + H+ (R06941, EC 1.1.1.157, 1.1.1.35). Catalysed by 3-hydroxybutyryl-CoA dehydrogenase: EP12_16050; 3-hydroxyacyl-CoA dehydrogenase / enoyl-CoA hydratase / 3-hydroxybutyryl-CoA epimerase: fadJ; 3-hydroxyacyl-CoA dehydrogenase / enoyl-CoA hydratase / 3-hydroxybutyryl-CoA epimerase / enoyl-CoA isomerase: fadB.
  3-Oxoadipyl-CoA <=> Succinyl-CoA. Succinyl-CoA + Acetyl-CoA <=> CoA + 3-Oxoadipyl-CoA (R00829, EC 2.3.1.16). Catalysed by acetyl-CoA acyltransferase: fadA, EP12_06320.
  3,4-Dihydroxy-L-phenylalanine <=> 4,5-seco-Dopa. 3,4-Dihydroxy-L-phenylalanine + Oxygen <=> 4,5-seco-Dopa (R08836, EC 1.13.11.-). Catalysed by 4,5-DOPA dioxygenase extradiol: EP12_19165.
  Coproporphyrin III <=> Fe-coproporphyrin III. Fe-coproporphyrin III + 2 H+ <=> Coproporphyrin III + Fe2+ (R11329, EC 4.99.1.9). Catalysed by protoporphyrin/coproporphyrin ferrochelatase: hemH.
  Oxaloacetate <=> L-Aspartate. L-Aspartate + 2-Oxoglutarate <=> Oxaloacetate + L-Glutamate (R00355, EC 2.6.1.1). Catalysed by aspartate aminotransferase: EP12_11520.
  Anthraniloyl-CoA <=> 2-Methylquinolin-4-ol. Anthraniloyl-CoA + 2 Malonyl-CoA <=> 2-Methylquinolin-4-ol + 3 CO2 + 3 CoA (R12049, EC 2.3.1.-). Catalysed by acyl carrier protein: EP12_08745.
  Indoleglycerol phosphate <=> Indole. Indoleglycerol phosphate <=> Indole + D-Glyceraldehyde 3-phosphate (R02340, EC 4.2.1.20). Catalysed by tryptophan synthase alpha chain: EP12_07360.
  D-4'-Phosphopantothenate <=> (R)-4'-Phosphopantothenoyl-L-cysteine. CTP + D-4'-Phosphopantothenate + L-Cysteine <=> CMP + Diphosphate + (R)-4'-Phosphopantothenoyl-L-cysteine (R04231, EC 6.3.2.5). Catalysed by phosphopantothenoylcysteine decarboxylase / phosphopantothenate---cysteine ligase: EP12_00260.
  (R)-4'-Phosphopantothenoyl-L-cysteine <=> Pantetheine 4'-phosphate. (R)-4'-Phosphopantothenoyl-L-cysteine <=> Pantetheine 4'-phosphate + CO2 (R03269, EC 4.1.1.36). Catalysed by phosphopantothenoylcysteine decarboxylase / phosphopantothenate---cysteine ligase: EP12_00260.
  Acetate <=> Acetyl phosphate. ATP + Acetate <=> ADP + Acetyl phosphate (R00315, EC 2.7.2.1). Catalysed by acetate kinase: EP12_07575.
  Acetate <=> Acetyl-CoA. ATP + Acetate + CoA <=> AMP + Diphosphate + Acetyl-CoA (R00235, EC 6.2.1.1). Catalysed by acetyl-CoA synthetase: EP12_17115.
  5,10-Methylenetetrahydrofolate <=> 5-Methyltetrahydrofolate. 5-Methyltetrahydrofolate + NAD+ <=> 5,10-Methylenetetrahydrofolate + NADH + H+ (R07168, EC 1.5.1.54). Catalysed by methylenetetrahydrofolate reductase (NADH): metF (EP12_17750).
  D-Galactonate <=> 2-Dehydro-3-deoxy-D-galactonate. D-Galactonate <=> 2-Dehydro-3-deoxy-D-galactonate + H2O (R03033, EC 4.2.1.6). Catalysed by galactonate dehydratase: EP12_03475.
  Thiamin monophosphate <=> Thiamine. Thiamin monophosphate + H2O <=> Thiamine + Orthophosphate (R02135, EC 3.1.3.1, 3.1.3.100). Catalysed by alkaline phosphatase: EP12_12535, EP12_12540, EP12_13750; ribosome biogenesis GTPase / thiamine phosphate phosphatase: EP12_02555.
  2-trans,6-trans-Farnesal <=> Farnesoic acid. 2-trans,6-trans-Farnesal + NAD+ + H2O <=> Farnesoic acid + NADH + H+ (R08146, EC 1.2.1.3). Catalysed by aldehyde dehydrogenase (NAD+): EP12_02740.
  3-Ureidopropionate <=> beta-Alanine. 3-Ureidopropionate + H2O <=> beta-Alanine + CO2 + Ammonia (R00905, EC 3.5.1.6). Catalysed by beta-ureidopropionase / N-carbamoyl-L-amino-acid hydrolase: EP12_00595, EP12_18750.
